Path2Models BMID000000140762: Ascorbate and aldarate metabolism
Organism: Chlorobium phaeobacteroides (strain DSM 266)
1 reaction and 2 genes.
The model assigns no subsystems; reactions are grouped by the KEGG pathway of their KEGG reaction, so a group may be only a fragment of its pathway. Arrows are two-way because the pipeline did not curate directions.

1. UDP-glucose:NAD+ 6-oxidoreductase (MNXR24865_i), EC 1.1.1.22
   H2O + UDP-D-glucose(2-) + 2 NAD(+) <=> 3 H(+) + 2 NADH(2-) + UDP-alpha-D-glucuronate(3-)  (intracellular)
   Genes: Cpha266_1534 or MetaCyc_GHX4_1564_MONOMER
   KEGG R00286